R_gnavus (DriesClose/Validation-PaRMMoSaHN): pyruvate fermentation to (R)-acetoin I
Organism: an organism or community that the file does not name
8 reactions and 3 genes.

1. (R)-Acetoin:NAD+ oxidoreductase (rxn15373_c0), EC 1.1.1.303
   NAD + (-)-acetoin <=> H+ + NADH + DTYL  (cytosol)
   Genes: BPNJPA_12310

2. pyruvate:pyruvate acetaldehydetransferase (decarboxylating) (rxn00003_c0), EC 2.2.1.6, 4.1.3.18
   H+ + 2 Pyruvate => CO2 + ALCTT  (cytosol)
   Genes: BPNJPA_04755 or BPNJPA_09125
   KEGG R00006; MetaNetX MNXR106335

3. 2-Acetolactate pyruvate-lyase (carboxylating) (rxn02185_c0), EC 2.2.1.6, 4.1.3.18
   ALCTT + TPP <=> Pyruvate + 2-Hydroxyethyl-ThPP  (cytosol)
   Genes: BPNJPA_04755 or BPNJPA_09125
   KEGG R03050; MetaNetX MNXR107912

4. pyruvate:thiamin diphosphate acetaldehydetransferase (decarboxylating) (rxn00011_c0), EC 2.2.1.6, 4.1.3.18
   H+ + Pyruvate + TPP => CO2 + 2-Hydroxyethyl-ThPP  (cytosol)
   Genes: BPNJPA_04755 or BPNJPA_09125
   KEGG R00014; MetaNetX MNXR102428

5. (S)-2-Aceto-2-hydroxybutanoate pyruvate-lyase (carboxylating) (rxn03194_c0), EC 2.2.1.6, 4.1.3.18
   2-Hydroxyethyl-ThPP + 2-Oxobutyrate <=> TPP + 2-Aceto-2-hydroxybutanoate  (cytosol)
   Genes: BPNJPA_04755 or BPNJPA_09125

6. (S)-2-Acetolactate pyruvate-lyase (carboxylating) (rxn15491_c0), EC 2.2.1.6, 4.1.3.18
   TPP + (2S)-2-hydroxy-2-methyl-3-oxobutanoate <=> Pyruvate + 2-Hydroxyethyl-ThPP  (cytosol)
   Genes: BPNJPA_04755 or BPNJPA_09125

7. pyruvate:2-oxobutanoate acetaldehydetransferase (decarboxylating) (rxn08043_c0), EC 2.2.1.6, 4.1.3.18
   H+ + Pyruvate + 2-Oxobutyrate => CO2 + 2-Aceto-2-hydroxybutanoate  (cytosol)
   Genes: BPNJPA_04755 or BPNJPA_09125

8. pyruvate:pyruvate acetaldehydetransferase (decarboxylating) (rxn15021_c0), EC 2.2.1.6, 4.1.3.18
   H+ + 2 Pyruvate => CO2 + (2S)-2-hydroxy-2-methyl-3-oxobutanoate  (cytosol)
   Genes: BPNJPA_04755 or BPNJPA_09125

Genes: BPNJPA_04755, BPNJPA_09125, BPNJPA_12310